A KEGG organism pathway
Organism: Moraxella haemolytica (Prokaryotes > Bacteria > other Gammaproteobacteria > Moraxella) (part 5 of 6)
Derived from the reference map by orthology, which does not show that the pathway is active here.

[Further reactions]
- Hydroxypyruvate <=> D-Glycerate. D-Glycerate + NAD+ <=> Hydroxypyruvate + NADH + H+ (R01388, EC 1.1.1.29). Catalysed by glycerate dehydrogenase: LU276_01400.
- 2-Phosphoglycolate <=> Glycolate. 2-Phosphoglycolate + H2O <=> Glycolate + Orthophosphate (R01334, EC 3.1.3.18). Catalysed by phosphoglycolate phosphatase: LU276_01420.
- Demethylmenaquinol <=> Menaquinol. Demethylmenaquinol + S-Adenosyl-L-methionine <=> Menaquinol + S-Adenosyl-L-homocysteine (R09736, EC 2.1.1.163). Catalysed by demethylmenaquinone methyltransferase / 2-methoxy-6-polyprenyl-1,4-benzoquinol methylase: ubiE.
- UDP-glucose <=> UDP-glucuronate. UDP-glucose + H2O + 2 NAD+ <=> UDP-glucuronate + 2 NADH + 2 H+ (R00286, EC 1.1.1.22). Catalysed by UDPglucose 6-dehydrogenase: LU276_00345.
- 5-Carboxy-2-pentenoyl-CoA <=> (3S)-3-Hydroxyadipyl-CoA. 5-Carboxy-2-pentenoyl-CoA + H2O <=> (3S)-3-Hydroxyadipyl-CoA (R06942, EC 4.2.1.17). Catalysed by 3-hydroxyacyl-CoA dehydrogenase / enoyl-CoA hydratase / 3-hydroxybutyryl-CoA epimerase / enoyl-CoA isomerase: fadB.
- (3S)-3-Hydroxyadipyl-CoA <=> 3-Oxoadipyl-CoA. (3S)-3-Hydroxyadipyl-CoA + NAD+ <=> 3-Oxoadipyl-CoA + NADH + H+ (R06941, EC 1.1.1.35). Catalysed by 3-hydroxyacyl-CoA dehydrogenase / enoyl-CoA hydratase / 3-hydroxybutyryl-CoA epimerase / enoyl-CoA isomerase: fadB.
- 3-Oxoadipyl-CoA <=> Succinyl-CoA. Succinyl-CoA + Acetyl-CoA <=> CoA + 3-Oxoadipyl-CoA (R00829, EC 2.3.1.16). Catalysed by acetyl-CoA acyltransferase: fadA.
- Coproporphyrin III <=> Fe-coproporphyrin III. Fe-coproporphyrin III + 2 H+ <=> Coproporphyrin III + Fe2+ (R11329, EC 4.99.1.9). Catalysed by protoporphyrin/coproporphyrin ferrochelatase: hemH.
- Nicotinate D-ribonucleotide <=> Deamino-NAD+. ATP + Nicotinate D-ribonucleotide <=> Diphosphate + Deamino-NAD+ (R03005, EC 2.7.7.1, 2.7.7.18). Catalysed by nicotinate-nucleotide adenylyltransferase: nadD (LU276_01345); HTH-type transcriptional regulator, transcriptional repressor of NAD biosynthesis genes: nadR (LU276_00775); bifunctional NMN adenylyltransferase/nudix hydrolase: LU276_00705.
- Deamino-NAD+ <=> NAD+. ATP + Deamino-NAD+ + L-Glutamine + H2O <=> AMP + Diphosphate + NAD+ + L-Glutamate (R00257, EC 6.3.5.1). Catalysed by NAD+ synthase (glutamine-hydrolysing): LU276_07125.
- Pyruvate <=> L-Alanine. L-Alanine + 2-Oxoglutarate <=> Pyruvate + L-Glutamate (R00258, EC 2.6.1.2). Catalysed by alanine-synthesizing transaminase: LU276_03435.
- Anthraniloyl-CoA <=> 2-Methylquinolin-4-ol. Anthraniloyl-CoA + 2 Malonyl-CoA <=> 2-Methylquinolin-4-ol + 3 CO2 + 3 CoA (R12049, EC 2.3.1.-). Catalysed by acyl carrier protein: acpP (LU276_01715).
- Indoleglycerol phosphate <=> Indole. Indoleglycerol phosphate <=> Indole + D-Glyceraldehyde 3-phosphate (R02340, EC 4.2.1.20). Catalysed by tryptophan synthase alpha chain: trpA; tryptophan synthase beta chain: trpB.
- D-Glucose 1-phosphate <=> UDP-glucose. UTP + D-Glucose 1-phosphate <=> Diphosphate + UDP-glucose (R00289, EC 2.7.7.9). Catalysed by UTP--glucose-1-phosphate uridylyltransferase: LU276_00335.
- Thiamin monophosphate <=> Thiamine. Thiamin monophosphate + H2O <=> Thiamine + Orthophosphate (R02135, EC 3.1.3.100). Catalysed by ribosome biogenesis GTPase / thiamine phosphate phosphatase: rsgA (LU276_02970).
- L-Threonine <=> 2-Oxobutanoate. L-Threonine <=> 2-Oxobutanoate + Ammonia (R00996, EC 4.3.1.19). Catalysed by threonine dehydratase: ilvA (LU276_03020).
- 7,8-Dihydroneopterin 3'-triphosphate <=> 6-Pyruvoyltetrahydropterin. 7,8-Dihydroneopterin 3'-triphosphate <=> 6-Pyruvoyltetrahydropterin + Triphosphate (R04286, EC 4.2.3.12). Catalysed by 6-pyruvoyltetrahydropterin/6-carboxytetrahydropterin synthase: LU276_04335.
- Ammonia <=> L-Glutamine. ATP + L-Glutamate + Ammonia <=> ADP + Orthophosphate + L-Glutamine (R00253, EC 6.3.1.2). Catalysed by glutamine synthetase: glnA (LU276_04165).
- (2R)-3-Sulfolactate <=> 3-Sulfopyruvate. (2R)-3-Sulfolactate + NAD+ <=> 3-Sulfopyruvate + NADH + H+ (R07136, EC 1.1.1.37). Catalysed by malate dehydrogenase: LU276_07140.
- L-Aspartate 4-semialdehyde <=> L-2,4-Diaminobutanoate. L-Glutamate + L-Aspartate 4-semialdehyde <=> 2-Oxoglutarate + L-2,4-Diaminobutanoate (R06977, EC 2.6.1.76). Catalysed by diaminobutyrate-2-oxoglutarate transaminase: LU276_07410.
- 5-Carboxymethyl-2-hydroxymuconate <=> 5-Carboxy-2-oxohept-3-enedioate (R04379, EC 5.3.3.10). Catalysed by 5-carboxymethyl-2-hydroxymuconate isomerase: LU276_01410.
- Acetoacetate <=> (R)-3-Hydroxybutanoate. (R)-3-Hydroxybutanoate + NAD+ <=> Acetoacetate + NADH + H+ (R01361, EC 1.1.1.30). Catalysed by 3-hydroxybutyrate dehydrogenase: LU276_09095.
- Uracil <=> (Z)-3-Ureidoacrylate peracid. Uracil + Reduced FMN + Oxygen <=> (Z)-3-Ureidoacrylate peracid + FMN (R09936, EC 1.14.99.46). Catalysed by flavin reductase: LU276_02335.
- L-Serine <=> Pyruvate. L-Serine <=> Pyruvate + Ammonia (R00220, EC 4.3.1.17, 4.3.1.19). Catalysed by L-serine dehydratase: LU276_04875; threonine dehydratase: ilvA.
- 8-Amino-7-(carboxyamino)nonanoate <=> Dethiobiotin. 8-Amino-7-(carboxyamino)nonanoate + ATP <=> Dethiobiotin + ADP + Orthophosphate (R12934, EC 6.3.3.3). Catalysed by dethiobiotin synthetase: bioD.
- 1D-myo-Inositol 3-phosphate <=> myo-Inositol. 1D-myo-Inositol 3-phosphate + H2O <=> myo-Inositol + Orthophosphate (R01187, EC 3.1.3.25). Catalysed by myo-inositol-1(or 4)-monophosphatase: LU276_06940.
- gamma-Glutamyl-gamma-aminobutyraldehyde <=> 4-(L-gamma-Glutamylamino)butanoate. gamma-Glutamyl-gamma-aminobutyraldehyde + NAD+ + H2O <=> 4-(L-gamma-Glutamylamino)butanoate + NADH + H+ (R07417, EC 1.2.1.99). Catalysed by 4-(gamma-glutamylamino)butanal dehydrogenase: LU276_01980.
- gamma-Glutamyl-gamma-aminobutyraldehyde <=> 4-(L-gamma-Glutamylamino)butanoate. gamma-Glutamyl-gamma-aminobutyraldehyde + NADP+ + H2O <=> 4-(L-gamma-Glutamylamino)butanoate + NADPH + H+ (R07418, EC 1.2.1.99). Catalysed by 4-(gamma-glutamylamino)butanal dehydrogenase: LU276_01980.
- (S)-Malate <=> Pyruvate + CO2. (S)-Malate + NADP+ <=> Pyruvate + CO2 + NADPH + H+ (R00216, EC 1.1.1.40). Catalysed by malate dehydrogenase (oxaloacetate-decarboxylating)(NADP+): LU276_07305.
- Sulfite <=> Hydrogen sulfide. Hydrogen sulfide + 3 NADP+ + 3 H2O <=> Sulfite + 3 NADPH + 3 H+ (R00858, EC 1.8.1.2). Catalysed by sulfite reductase (NADPH) hemoprotein beta-component: LU276_03440.
- sn-Glycerol 3-phosphate <=> 1-Acyl-sn-glycerol 3-phosphate. sn-Glycerol 3-phosphate + Acyl-CoA <=> 1-Acyl-sn-glycerol 3-phosphate + CoA (R00851, EC 2.3.1.15). Catalysed by glycerol-3-phosphate O-acyltransferase: plsB (LU276_09365).
- 1,2-Diacyl-sn-glycerol <=> Triacylglycerol. Triacylglycerol + CoA <=> 1,2-Diacyl-sn-glycerol + Acyl-CoA (R02251, EC 2.3.1.20). Catalysed by wax synthase / diacylglycerol O-acyltransferase: LU276_06935.
- (S)-1-Pyrroline-5-carboxylate <=> L-Proline. L-Proline + NAD+ <=> (S)-1-Pyrroline-5-carboxylate + NADH + H+ (R01248, EC 1.5.1.2). Catalysed by pyrroline-5-carboxylate reductase: proC.
- 3-(Methylthio)propanoyl-CoA <=> 3-(Methylthio)acryloyl-CoA. 3-(Methylthio)propanoyl-CoA + Acceptor <=> 3-(Methylthio)acryloyl-CoA + Reduced acceptor (R11130, EC 1.3.99.41). Catalysed by 3-(methylsulfanyl)propanoyl-CoA dehydrogenase: LU276_03610, LU276_03615, LU276_09245.
- Prephenate <=> L-Arogenate. Oxaloacetate + L-Arogenate <=> L-Aspartate + Prephenate (R01731, EC 2.6.1.57). Catalysed by aromatic-amino-acid transaminase: LU276_00245.
- L-Arogenate <=> L-Phenylalanine. L-Arogenate <=> L-Phenylalanine + H2O + CO2 (R00691, EC 4.2.1.51). Catalysed by chorismate mutase / prephenate dehydratase: pheA.
- Hexadecanoic acid <=> Palmitoyl-CoA. ATP + Hexadecanoic acid + CoA <=> AMP + Palmitoyl-CoA + Diphosphate (R01280, EC 6.2.1.3). Catalysed by long-chain-fatty-acid---CoA ligase: LU276_02395.
- Ubiquinone + NADH + H+ => Ubiquinol + NAD+. Ubiquinone + NADH + H+ + 4 H+ <=> Ubiquinol + NAD+ + 4 H+ (R11945, EC 7.1.1.2). Catalysed by NADH-quinone oxidoreductase subunit A: ndhC (LU276_06460); NADH-quinone oxidoreductase subunit E: nuoE (LU276_06410); NADH-quinone oxidoreductase subunit F: LU276_06405; NADH-quinone oxidoreductase subunit G: nuoG (LU276_06400); NADH-quinone oxidoreductase subunit H: nuoH (LU276_06395); NADH-quinone oxidoreductase subunit I: nuoI (LU276_06390); NADH-quinone oxidoreductase subunit J: nuoJ (LU276_06385); NADH-quinone oxidoreductase subunit K: nuoK (LU276_06380); NADH-quinone oxidoreductase subunit L: nuoL (LU276_06375); NADH-quinone oxidoreductase subunit M: nuoM (LU276_06370); NADH-quinone oxidoreductase subunit N: LU276_06365; NADH-quinone oxidoreductase subunit C/D: nuoC (LU276_06435).
- D-Ribose 5-phosphate <=> 5-Phospho-alpha-D-ribose 1-diphosphate. ATP + D-Ribose 5-phosphate <=> AMP + 5-Phospho-alpha-D-ribose 1-diphosphate (R01049, EC 2.7.6.1). Catalysed by ribose-phosphate pyrophosphokinase: LU276_08460.
- 2-Oxoadipate <=> Glutaryl-CoA. 2-Oxoadipate + CoA + NAD+ <=> Glutaryl-CoA + CO2 + NADH + H+ (R01933, EC 1.2.1.-). Catalysed by dihydrolipoyl dehydrogenase: lpdA; 2-oxoglutarate dehydrogenase E2 component (dihydrolipoamide succinyltransferase): odhB.
- Malonyl-[acyl-carrier protein] + Hexadecanoyl-[acp] <=> 3-Oxostearoyl-[acp]. Hexadecanoyl-[acp] + Malonyl-[acyl-carrier protein] <=> 3-Oxostearoyl-[acp] + Acyl-carrier protein + CO2 (R07762, EC 2.3.1.179, 2.3.1.41). Catalysed by 3-oxoacyl-[acyl-carrier-protein] synthase I: LU276_08585; 3-oxoacyl-[acyl-carrier-protein] synthase II: fabF.
- 3-Oxostearoyl-[acp] <=> (3R)-3-Hydroxyoctadecanoyl-[acyl-carrier protein]. 3-Oxostearoyl-[acp] + NADPH + H+ <=> (3R)-3-Hydroxyoctadecanoyl-[acyl-carrier protein] + NADP+ (R07763, EC 1.1.1.100). Catalysed by 3-oxoacyl-[acyl-carrier protein] reductase: fabG, LU276_03305.
- (3R)-3-Hydroxyoctadecanoyl-[acyl-carrier protein] <=> (2E)-Octadecenoyl-[acp]. (3R)-3-Hydroxyoctadecanoyl-[acyl-carrier protein] <=> (2E)-Octadecenoyl-[acp] + H2O (R07764, EC 2.3.1.-, 4.2.1.-). Catalysed by 3-hydroxyacyl-[acyl-carrier-protein] dehydratase: fabZ.
- (2E)-Octadecenoyl-[acp] <=> Octadecanoyl-[acyl-carrier protein]. (2E)-Octadecenoyl-[acp] + NADH + H+ <=> Octadecanoyl-[acyl-carrier protein] + NAD+ (R07765, EC 1.3.1.9). Catalysed by enoyl-[acyl-carrier protein] reductase I: LU276_05590.
- CoA <=> Acyl-carrier protein. CoA + Apo-[acyl-carrier protein] <=> Adenosine 3',5'-bisphosphate + Acyl-carrier protein (R01625, EC 2.7.8.-). Catalysed by 4'-phosphopantetheinyl transferase: LU276_03365.
- Pantetheine 4'-phosphate <=> Dephospho-CoA. Dephospho-CoA + H2O <=> Pantetheine 4'-phosphate + AMP (R03036, EC 3.6.1.9). Catalysed by nucleoside triphosphate diphosphatase: mazG (LU276_09445).
- Acetoacetyl-CoA <=> Acetoacetate. Succinyl-CoA + Acetoacetate <=> Succinate + Acetoacetyl-CoA (R00410, EC 2.8.3.5). Catalysed by 3-oxoacid CoA-transferase subunit A: LU276_09085; 3-oxoacid CoA-transferase subunit B: LU276_09080.
- (S)-3-Hydroxybutanoyl-CoA <=> (R)-3-Hydroxybutanoyl-CoA (R03276, EC 5.1.2.3). Catalysed by 3-hydroxyacyl-CoA dehydrogenase / enoyl-CoA hydratase / 3-hydroxybutyryl-CoA epimerase / enoyl-CoA isomerase: fadB.
- 3-Oxopropanoate <=> beta-Alanine. beta-Alanine + 2-Oxoglutarate <=> 3-Oxopropanoate + L-Glutamate (R00908, EC 2.6.1.19). Catalysed by 4-aminobutyrate aminotransferase / (S)-3-amino-2-methylpropionate transaminase / 5-aminovalerate transaminase: gabT.
- Propanoyl-CoA <=> Propanoyl phosphate. Propanoyl-CoA + Orthophosphate <=> Propanoyl phosphate + CoA (R00921, EC 2.3.1.8). Catalysed by phosphate acetyltransferase: pta.
- Propanoyl-CoA <=> 2-Methylacetoacetyl-CoA. Propanoyl-CoA + Acetyl-CoA <=> CoA + 2-Methylacetoacetyl-CoA (R00927, EC 2.3.1.16). Catalysed by acetyl-CoA acyltransferase: fadA.
- L-Glutamate <=> L-Glutamine. L-Glutamine + H2O <=> L-Glutamate + Ammonia (R00256, EC 6.3.5.5). Catalysed by carbamoyl-phosphate synthase large subunit: carB; carbamoyl-phosphate synthase small subunit: carA.
- L-Glutamate <=> D-Glutamate (R00260, EC 5.1.1.3). Catalysed by glutamate racemase: murI (LU276_07705).
- L-Glutamate <=> (S)-1-Pyrroline-5-carboxylate. (S)-1-Pyrroline-5-carboxylate + NAD+ + 2 H2O <=> L-Glutamate + NADH + H+ (R00707, EC 1.2.1.88). Catalysed by RHH-type transcriptional regulator, proline utilization regulon repressor / proline dehydrogenase / delta 1-pyrroline-5-carboxylate dehydrogenase: putA.
- 2-Oxoglutarate <=> L-Glutamate. L-Glutamate + NAD+ + H2O <=> 2-Oxoglutarate + Ammonia + NADH + H+ (R00243, EC 1.4.1.2). Catalysed by glutamate dehydrogenase: LU276_05265.
- L-erythro-4-Hydroxyglutamate <=> L-1-Pyrroline-3-hydroxy-5-carboxylate. L-1-Pyrroline-3-hydroxy-5-carboxylate + NAD+ + 2 H2O <=> L-erythro-4-Hydroxyglutamate + NADH + H+ (R04444, EC 1.2.1.88). Catalysed by RHH-type transcriptional regulator, proline utilization regulon repressor / proline dehydrogenase / delta 1-pyrroline-5-carboxylate dehydrogenase: putA.
- L-erythro-4-Hydroxyglutamate <=> L-1-Pyrroline-3-hydroxy-5-carboxylate. L-1-Pyrroline-3-hydroxy-5-carboxylate + NADP+ + 2 H2O <=> L-erythro-4-Hydroxyglutamate + NADPH + H+ (R04445, EC 1.2.1.88). Catalysed by RHH-type transcriptional regulator, proline utilization regulon repressor / proline dehydrogenase / delta 1-pyrroline-5-carboxylate dehydrogenase: putA.
- L-erythro-4-Hydroxyglutamate <=> L-4-Hydroxyglutamate semialdehyde. L-erythro-4-Hydroxyglutamate + NADH + H+ <=> L-4-Hydroxyglutamate semialdehyde + NAD+ + H2O (R05051, EC 1.2.1.88). Catalysed by RHH-type transcriptional regulator, proline utilization regulon repressor / proline dehydrogenase / delta 1-pyrroline-5-carboxylate dehydrogenase: putA.
- Glycine <=> L-Threonine. L-Threonine <=> Glycine + Acetaldehyde (R00751, EC 4.1.2.48). Catalysed by threonine aldolase: LU276_02040.
- L-Aspartate <=> D-Aspartate (R00491, EC 5.1.1.13). Catalysed by aspartate racemase: LU276_07425.
- Pyruvate <=> (S)-Lactate. (S)-Lactate + 2 Ferricytochrome c <=> Pyruvate + 2 Ferrocytochrome c + 2 H+ (R00196, EC 1.1.2.3). Catalysed by L-lactate dehydrogenase (cytochrome): LU276_06125.
- Pyruvate <=> Acetyl-CoA. Pyruvate + CoA + NAD+ <=> Acetyl-CoA + CO2 + NADH + H+ (R00209, EC 1.2.1.104). Catalysed by pyruvate dehydrogenase E1 component: aceE (LU276_04855); dihydrolipoyl dehydrogenase: lpdA; pyruvate dehydrogenase E2 component (dihydrolipoyllysine-residue acetyltransferase): LU276_04850.
- D-Alanine <=> D-Alanyl-D-alanine. ATP + 2 D-Alanine <=> ADP + Orthophosphate + D-Alanyl-D-alanine (R01150, EC 6.3.2.4). Catalysed by D-alanine-D-alanine ligase: LU276_07540.
- L-Cysteine + [Enzyme]-cysteine <=> [Enzyme]-S-sulfanylcysteine. [Enzyme]-cysteine + L-Cysteine <=> [Enzyme]-S-sulfanylcysteine + L-Alanine (R07460, EC 2.8.1.7). Catalysed by cysteine desulfurase: LU276_06150.
- Glyoxylate <=> Glycolate. Glycolate + NAD+ <=> Glyoxylate + NADH + H+ (R00717, EC 1.1.1.29). Catalysed by glycerate dehydrogenase: LU276_01400.
- 2-Oxoglutarate <=> Succinyl-CoA. 2-Oxoglutarate + CoA + NAD+ <=> Succinyl-CoA + CO2 + NADH + H+ (R08549, EC 1.2.1.105). Catalysed by 2-oxoglutarate dehydrogenase E1 component: LU276_00315; dihydrolipoyl dehydrogenase: lpdA; 2-oxoglutarate dehydrogenase E2 component (dihydrolipoamide succinyltransferase): odhB.
- 2-Methylprop-2-enoyl-CoA <=> (S)-3-Hydroxyisobutyryl-CoA. 2-Methylprop-2-enoyl-CoA + H2O <=> (S)-3-Hydroxyisobutyryl-CoA (R04224, EC 4.2.1.17). Catalysed by 3-hydroxyacyl-CoA dehydrogenase / enoyl-CoA hydratase / 3-hydroxybutyryl-CoA epimerase / enoyl-CoA isomerase: fadB.
- (S)-Methylmalonate semialdehyde <=> L-3-Aminoisobutanoate. L-3-Aminoisobutanoate + 2-Oxoglutarate <=> (S)-Methylmalonate semialdehyde + L-Glutamate (R04188, EC 2.6.1.22). Catalysed by 4-aminobutyrate aminotransferase / (S)-3-amino-2-methylpropionate transaminase / 5-aminovalerate transaminase: gabT.
- D-Phenylalanine <=> Phenylpyruvate. D-Phenylalanine + H2O + Quinone <=> Phenylpyruvate + Ammonia + Hydroquinone (R01374, EC 1.4.5.1). Catalysed by D-amino-acid dehydrogenase: LU276_00050, LU276_00975.
- Phenylpyruvate <=> 2-Hydroxyphenylacetate. Phenylpyruvate + Oxygen <=> 2-Hydroxyphenylacetate + CO2 (R01372, EC 1.13.11.27). Catalysed by 4-hydroxyphenylpyruvate dioxygenase: hppD.
- L-Phenylalanine <=> 2-Phenylacetamide. L-Phenylalanine + Oxygen <=> 2-Phenylacetamide + CO2 (R00698, EC 1.11.1.21). Catalysed by catalase-peroxidase: katG (LU276_07665).
- L-Phenylalanine <=> L-Tyrosine. Tetrahydrobiopterin + L-Phenylalanine + Oxygen <=> Dihydrobiopterin + L-Tyrosine + H2O (R01795, EC 1.14.16.1). Catalysed by phenylalanine-4-hydroxylase: phhA (LU276_09125).
- 4-Coumaryl alcohol <=> p-Hydroxyphenyl lignin (R04007, EC 1.11.1.21). Catalysed by catalase-peroxidase: katG.
- Coniferyl alcohol <=> Guaiacyl lignin (R02596, EC 1.11.1.21). Catalysed by catalase-peroxidase: katG.
- Sinapyl alcohol <=> Syringyl lignin (R03919, EC 1.11.1.21). Catalysed by catalase-peroxidase: katG.
- GTP <=> GMP. GTP + H2O <=> GMP + Diphosphate (R00426, EC 3.6.1.9). Catalysed by nucleoside triphosphate diphosphatase: mazG.
- GTP <=> Guanosine 3'-diphosphate 5'-triphosphate. ATP + GTP <=> AMP + Guanosine 3'-diphosphate 5'-triphosphate (R00429, EC 2.7.6.5). Catalysed by GTP pyrophosphokinase: LU276_00640; GTP diphosphokinase / guanosine-3',5'-bis(diphosphate) 3'-diphosphatase: LU276_07465.
- Guanosine 3'-diphosphate 5'-triphosphate <=> Guanosine 3',5'-bis(diphosphate). Guanosine 3'-diphosphate 5'-triphosphate + H2O <=> Guanosine 3',5'-bis(diphosphate) + Orthophosphate (R03409, EC 3.6.1.11, 3.6.1.40). Catalysed by exopolyphosphatase / guanosine-5'-triphosphate,3'-diphosphate pyrophosphatase: ppx (LU276_08630).
- Guanosine 3',5'-bis(diphosphate) <=> GDP. Guanosine 3',5'-bis(diphosphate) + H2O <=> GDP + Diphosphate (R00336, EC 3.1.7.2). Catalysed by GTP diphosphokinase / guanosine-3',5'-bis(diphosphate) 3'-diphosphatase: LU276_07465.
- Guanine <=> GMP. GMP + Diphosphate <=> Guanine + 5-Phospho-alpha-D-ribose 1-diphosphate (R01229, EC 2.4.2.8). Catalysed by hypoxanthine phosphoribosyltransferase: hpt (LU276_03320).
- Xanthine <=> Xanthosine 5'-phosphate. Xanthosine 5'-phosphate + Diphosphate <=> Xanthine + 5-Phospho-alpha-D-ribose 1-diphosphate (R02142, EC 2.4.2.8). Catalysed by hypoxanthine phosphoribosyltransferase: hpt.
- Xanthosine 5'-phosphate <=> Xanthosine. Xanthosine 5'-phosphate + H2O <=> Xanthosine + Orthophosphate (R02719, EC 3.1.3.5). Catalysed by 5'-nucleotidase: LU276_02075.
- dGTP <=> dGMP. dGTP + H2O <=> dGMP + Diphosphate (R01855, EC 3.6.1.-). Catalysed by XTP/dITP diphosphohydrolase: rdgB (LU276_00360).
- dGTP <=> Deoxyguanosine. dGTP + H2O <=> Deoxyguanosine + Triphosphate (R01856, EC 3.1.5.1). Catalysed by dGTPase: LU276_09770.
- Deoxyguanosine <=> dGMP. dGMP + H2O <=> Deoxyguanosine + Orthophosphate (R01968, EC 3.1.3.5). Catalysed by 5'-nucleotidase: LU276_02075.
- Dihydrofolate <=> Folate. Dihydrofolate + NAD+ <=> Folate + NADH + H+ (R02235, EC 1.5.1.3). Catalysed by dihydrofolate reductase: LU276_07850.
- Folate <=> Tetrahydrofolate. Tetrahydrofolate + 2 NAD+ <=> Folate + 2 NADH + 2 H+ (R00937, EC 1.5.1.3). Catalysed by dihydrofolate reductase: LU276_07850.
- Folinic acid <=> 5,10-Methenyltetrahydrofolate. ATP + Folinic acid + H+ <=> ADP + Orthophosphate + 5,10-Methenyltetrahydrofolate (R02301, EC 6.3.3.2). Catalysed by 5-formyltetrahydrofolate cyclo-ligase: LU276_05075.
- Tetrahydrofolate <=> 10-Formyltetrahydrofolate. L-Methionyl-tRNA + 10-Formyltetrahydrofolate <=> Tetrahydrofolate + N-Formylmethionyl-tRNA (R03940, EC 2.1.2.9). Catalysed by methionyl-tRNA formyltransferase: fmt (LU276_09870).
- Tetrahydrofolate <=> 5,10-Methenyltetrahydrofolate. 5'-Phosphoribosylglycinamide + 5,10-Methenyltetrahydrofolate + H2O <=> 5'-Phosphoribosyl-N-formylglycinamide + Tetrahydrofolate (R04326, EC 2.1.2.2). Catalysed by phosphoribosylglycinamide formyltransferase 1: purN.
- Folate <=> Tetrahydrofolate. Tetrahydrofolate + 2 NADP+ <=> Folate + 2 NADPH + 2 H+ (R00940, EC 1.5.1.3). Catalysed by dihydrofolate reductase: LU276_07850.
- Dihydrofolate <=> Folate. Dihydrofolate + NADP+ <=> Folate + NADPH + H+ (R02236, EC 1.5.1.3). Catalysed by dihydrofolate reductase: LU276_07850.
- Thiosulfate <=> Sulfite. Thiosulfate + Cyanide ion <=> Sulfite + Thiocyanate (R01931, EC 2.8.1.1). Catalysed by thiosulfate sulfurtransferase: LU276_09695.
- P1,P4-Bis(5'-adenosyl)tetraphosphate <=> ADP. P1,P4-Bis(5'-adenosyl)tetraphosphate + H2O <=> 2 ADP (R00125, EC 3.6.1.41). Catalysed by bis(5'-nucleosyl)-tetraphosphatase (symmetrical): LU276_04650.
- Adenosine <=> Adenine. Adenosine + Orthophosphate <=> Adenine + alpha-D-Ribose 1-phosphate (R01561, EC 2.4.2.1). Catalysed by purine-nucleoside/S-methyl-5'-thioadenosine phosphorylase / adenosine deaminase: LU276_04700.
- AMP <=> Adenine. AMP + Diphosphate <=> Adenine + 5-Phospho-alpha-D-ribose 1-diphosphate (R00190, EC 2.4.2.7). Catalysed by adenine phosphoribosyltransferase: apt (LU276_06090).
- ATP <=> AMP. ATP + H2O <=> AMP + Diphosphate (R00087, EC 3.6.1.9). Catalysed by nucleoside triphosphate diphosphatase: mazG.
- 3',5'-Cyclic AMP <=> AMP. 3',5'-Cyclic AMP + H2O <=> AMP (R00191, EC 3.1.4.53). Catalysed by 3',5'-cyclic-AMP phosphodiesterase: LU276_07980.
- dADP <=> dAMP. ATP + dAMP <=> ADP + dADP (R01547, EC 2.7.4.3). Catalysed by adenylate kinase: adk.
- dAMP <=> Deoxyadenosine. dAMP + H2O <=> Deoxyadenosine + Orthophosphate (R02088, EC 3.1.3.5). Catalysed by 5'-nucleotidase: LU276_02075.
- 1-(5'-Phosphoribosyl)-5-amino-4-imidazolecarboxamide <=> 5-Amino-4-imidazolecarboxyamide. 1-(5'-Phosphoribosyl)-5-amino-4-imidazolecarboxamide + Diphosphate <=> 5-Amino-4-imidazolecarboxyamide + 5-Phospho-alpha-D-ribose 1-diphosphate (R04378, EC 2.4.2.7). Catalysed by adenine phosphoribosyltransferase: apt.
- IMP <=> Hypoxanthine. IMP + Diphosphate <=> Hypoxanthine + 5-Phospho-alpha-D-ribose 1-diphosphate (R01132, EC 2.4.2.8). Catalysed by hypoxanthine phosphoribosyltransferase: hpt.
- Dimethylallyl diphosphate <=> tRNA containing 6-isopentenyladenosine. Dimethylallyl diphosphate + tRNA adenine <=> Diphosphate + tRNA containing 6-isopentenyladenosine (R01122, EC 2.5.1.75). Catalysed by tRNA dimethylallyltransferase: miaA (LU276_04345).
- 3-Methyl-2-oxobutanoic acid <=> L-Valine. L-Valine + Pyruvate <=> 3-Methyl-2-oxobutanoic acid + L-Alanine (R01215, EC 2.6.1.66). Catalysed by alanine-synthesizing transaminase: LU276_03435.
- D-Fructose 1-phosphate <=> Glycerone phosphate. D-Fructose 1-phosphate <=> Glycerone phosphate + D-Glyceraldehyde (R02568, EC 4.1.2.13). Catalysed by fructose-bisphosphate aldolase, class II: fba.
- CTP <=> CMP. CTP + H2O <=> CMP + Diphosphate (R00515, EC 3.6.1.9, 3.6.1.-). Catalysed by nucleoside triphosphate diphosphatase: mazG; nucleoside triphosphate pyrophosphatase: LU276_01535.
- CMP <=> Cytidine. CMP + H2O <=> Cytidine + Orthophosphate (R00511, EC 3.1.3.5). Catalysed by 5'-nucleotidase: LU276_02075.
- CDP <=> CMP. ATP + CMP <=> ADP + CDP (R00512, EC 2.7.4.25). Catalysed by CMP/dCMP kinase: cmk (LU276_03510).
- dCTP <=> dUTP. dCTP + H2O <=> dUTP + Ammonia (R02325, EC 3.5.4.13). Catalysed by dCTP deaminase: dcd (LU276_05475).
- dUDP <=> dUMP. ATP + dUMP <=> ADP + dUDP (R02098, EC 2.7.4.9). Catalysed by dTMP kinase: tmk.
- L-Serine <=> Dehydroalanine. L-Serine <=> Dehydroalanine + H2O (R00590, EC 4.3.1.17). Catalysed by L-serine dehydratase: LU276_04875.
- L-Serine <=> 5,10-Methylenetetrahydromethanopterin. L-Serine + 5,6,7,8-Tetrahydromethanopterin <=> 5,10-Methylenetetrahydromethanopterin + Glycine + H2O (R09099, EC 2.1.2.1). Catalysed by glycine hydroxymethyltransferase: LU276_08100.
- N-Acetyl-D-glucosamine <=> N-Acetyl-alpha-D-glucosamine 1-phosphate. N-Acetyl-D-glucosamine + ATP <=> N-Acetyl-alpha-D-glucosamine 1-phosphate + ADP (R08968, EC 2.7.1.162, 2.7.1.-). Catalysed by N-acetylmuramate 1-kinase: LU276_03175.
- Chitobiose <=> N-Acetyl-D-glucosamine. Chitobiose + H2O <=> 2 N-Acetyl-D-glucosamine (R00022, EC 3.2.1.52). Catalysed by beta-N-acetylhexosaminidase: nagZ (LU276_08070).
- Uroporphyrinogen I <=> Coproporphyrinogen I. Uroporphyrinogen I <=> Coproporphyrinogen I + 4 CO2 (R04972, EC 4.1.1.37). Catalysed by uroporphyrinogen decarboxylase: hemE.
- Hydroxyproline <=> L-1-Pyrroline-3-hydroxy-5-carboxylate. Hydroxyproline + NAD+ <=> L-1-Pyrroline-3-hydroxy-5-carboxylate + NADH + H+ (R03291, EC 1.5.1.2). Catalysed by pyrroline-5-carboxylate reductase: proC.
- Hydroxyproline <=> L-1-Pyrroline-3-hydroxy-5-carboxylate. Hydroxyproline + NADP+ <=> L-1-Pyrroline-3-hydroxy-5-carboxylate + NADPH + H+ (R03293, EC 1.5.1.2). Catalysed by pyrroline-5-carboxylate reductase: proC.
- UMP <=> UTP. UTP + H2O <=> UMP + Diphosphate (R00662, EC 3.6.1.9, 3.6.1.-). Catalysed by nucleoside triphosphate diphosphatase: mazG; nucleoside triphosphate pyrophosphatase: LU276_01535.
- UMP <=> Uridine. UMP + H2O <=> Uridine + Orthophosphate (R00963, EC 3.1.3.5). Catalysed by 5'-nucleotidase: LU276_02075.
- UMP <=> Uracil. UMP + Diphosphate <=> Uracil + 5-Phospho-alpha-D-ribose 1-diphosphate (R00966, EC 2.4.2.9). Catalysed by uracil phosphoribosyltransferase: upp (LU276_08915).
- Thiamin diphosphate <=> Thiamin monophosphate. Thiamin diphosphate + H2O <=> Thiamin monophosphate + Orthophosphate (R00615, EC 3.6.1.-). Catalysed by ribosome biogenesis GTPase / thiamine phosphate phosphatase: rsgA.
- Thiamin diphosphate <=> Thiamin triphosphate. Thiamin diphosphate + ADP <=> Thiamin triphosphate + AMP (R11319, EC 2.7.4.3). Catalysed by adenylate kinase: adk.
- Inositol 1-phosphate <=> myo-Inositol. Inositol 1-phosphate + H2O <=> myo-Inositol + Orthophosphate (R01185, EC 3.1.3.25). Catalysed by myo-inositol-1(or 4)-monophosphatase: LU276_06940.
- Menaquinone <=> Menaquinol. Menaquinone + H+ + NADH <=> Menaquinol + NAD+ (R02964, EC 1.6.5.2). Catalysed by NAD(P)H dehydrogenase (quinone): wrbA (LU276_01765).
- 2-Polyprenyl-6-methoxyphenol <=> 2-Polyprenyl-6-methoxy-1,4-benzoquinone. 2-Polyprenyl-6-methoxyphenol + Oxygen <=> 2-Polyprenyl-6-methoxy-1,4-benzoquinone + H2O (R08773, EC 1.14.13.-). Catalysed by 2-octaprenyl-6-methoxyphenol hydroxylase: LU276_02955.
- 2-Polyprenyl-6-methoxy-1,4-benzoquinone <=> 2-Polyprenyl-3-methyl-6-methoxy-1,4-benzoquinone. 2-Polyprenyl-6-methoxy-1,4-benzoquinone + S-Adenosyl-L-methionine <=> 2-Polyprenyl-3-methyl-6-methoxy-1,4-benzoquinone + S-Adenosyl-L-homocysteine (R08774). Catalysed by demethylmenaquinone methyltransferase / 2-methoxy-6-polyprenyl-1,4-benzoquinol methylase: ubiE.
- Carboxynorspermidine <=> Norspermidine. Carboxynorspermidine <=> Norspermidine + CO2 (R09082, EC 4.1.1.96). Catalysed by carboxynorspermidine decarboxylase: LU276_04325.
- meso-2,6-Diaminoheptanedioate <=> UDP-N-acetylmuramoyl-L-alanyl-gamma-D-glutamyl-meso-2,6-diaminopimelate. ATP + UDP-N-acetylmuramoyl-L-alanyl-D-glutamate + meso-2,6-Diaminoheptanedioate <=> ADP + Orthophosphate + UDP-N-acetylmuramoyl-L-alanyl-gamma-D-glutamyl-meso-2,6-diaminopimelate (R02788, EC 6.3.2.13). Catalysed by UDP-N-acetylmuramoyl-L-alanyl-D-glutamate--2,6-diaminopimelate ligase: LU276_08785.
- UDP-N-acetylmuramoyl-L-alanyl-gamma-D-glutamyl-meso-2,6-diaminopimelate <=> UDP-N-acetylmuramoyl-L-alanyl-D-glutamyl-6-carboxy-L-lysyl-D-alanyl-D-alanine. ATP + UDP-N-acetylmuramoyl-L-alanyl-gamma-D-glutamyl-meso-2,6-diaminopimelate + D-Alanyl-D-alanine <=> ADP + Orthophosphate + UDP-N-acetylmuramoyl-L-alanyl-D-glutamyl-6-carboxy-L-lysyl-D-alanyl-D-alanine (R04617, EC 6.3.2.10). Catalysed by UDP-N-acetylmuramoyl-tripeptide--D-alanyl-D-alanine ligase: LU276_08780.

Name of this pathway: Metabolic pathways - Moraxella haemolytica
KEGG pathway mhac01100
